AGORA2 Prevotella denticola DSM20614, a genome-scale metabolic model of Prevotella denticola DSM20614: subsystems with one or two reactions
Reactions are grouped by the subsystem they have in other AGORA2 strains.

Aminobenzoate degradation
1. 4 hydroxybenzoate carboxy lyase phenol forming
   4-hydroxybenzoate + H+ ⇌ CO2 + Phenol  (cytoplasm)
   Genes: g.207238.CDS.2538
2. 4-Nitrophenyl phosphate phosphohydrolase, EC 3.1.3.1, 3.1.3.2, 3.1.3.41
   4-nitrophenyl phosphate(2-) + H2O → H+ + phosphate + 4-Hydroxynitrobenzene, p-Nitrophenol  (cytoplasm)
   Genes: g.207238.CDS.635

Beta-alanine metabolism
1. Aminobutyraldehyde Dehydrogenase, EC 1.2.1.-, 1.2.1.19, 1.2.1.3
   4-Aminobutanal + H2O + NAD+ → 4-Aminobutanoate + 2 H+ + NADH  (cytoplasm)
   Genes: g.207238.CDS.2211
2. Aspartate 1-Decarboxylase, EC 4.1.1.11, 4.1.1.15
   L-aspartate + H+ → beta-alanine + CO2  (cytoplasm)
   Genes: g.207238.CDS.2087

Butanoate metabolism
1. Butyrate kinase, reversible, EC 2.7.2.7
   ATP + Butyrate ⇌ ADP + Butanoyl phosphate  (cytoplasm)
   Genes: g.207238.CDS.796
2. Phosphate butyryltransferase (EC 2.3.1.19)
   Butanoyl-CoA + phosphate ⇌ Butanoyl phosphate + CoA  (cytoplasm)
   Genes: g.207238.CDS.298

Benzoate degradation
1. 4-carboxymuconolactone decarboxylase, EC 4.1.1.44
   2-Carboxy-2,5-dihydro-5-oxofuran-2-acetate + H+ → 5-Oxo-4,5-dihydrofuran-2-acetate + CO2  (cytoplasm)
   Genes: g.207238.CDS.2213

Cholesterol metabolism
1. Dimethylallyltranstransferase, EC 2.5.1.1
   Dimethylallyl diphosphate + Isopentenyl diphosphate → Geranyl diphosphate + Diphosphate  (cytoplasm)
   Genes: unknown genes and (g.207238.CDS.1488 or g.207238.CDS.1370) and unknown gene
2. Geranyltranstransferase, EC 2.5.1.10
   Geranyl diphosphate + Isopentenyl diphosphate → Farnesyl diphosphate + Diphosphate  (cytoplasm)
   Genes: unknown genes and (g.207238.CDS.1488 or g.207238.CDS.1370)

Nucleotide sugar metabolism
1. Glucose-1-Phosphate Thymidylyltransferase, EC 2.7.7.24
   dTTP + D-Glucose 1-phosphate + H+ → dTDP-glucose(2-) + Diphosphate  (cytoplasm)
   Genes: g.207238.CDS.305
2. DTDPglucose 4, 6-Dehydratase, EC 4.2.1.46
   dTDP-glucose(2-) → dTDP-4-dehydro-6-deoxy-alpha-D-glucose(2-) + H2O  (cytoplasm)
   Genes: g.207238.CDS.2435 or g.207238.CDS.2005

Ascorbate and aldarate metabolism
1. galactarate dehydratase, EC 4.2.1.42
   D-Galactarate → 5-Dehydro-4-deoxy-D-glucarate + H2O  (cytoplasm)
   Genes: g.207238.CDS.2435 or g.207238.CDS.2005

tRNA Charging
1. Glutamyl-tRNA synthetase, EC 6.1.1.17
   ATP + L-glutamate + tRNA (Glu) → AMP + L-Glutamyl-tRNA(Glu) + Diphosphate  (cytoplasm)
   Genes: g.207238.CDS.1989

Tetrahydrobiopterin metabolism
1. GTP Cyclohydrolase I, EC 3.5.4.16
   GTP + H2O → 7,8-dihydroneopterin 3-triphosphate(4-) + Formate + H+  (cytoplasm)
   Genes: g.207238.CDS.1735

Squalene and cholesterol synthesis
1. Mevalonate Kinase (ATP) Cytosol
   ATP + (R)-mevalonate → (R)-5-phosphonatomevalonate(3-) + ADP + H+  (cytoplasm)
   Genes: g.207238.CDS.653 or g.207238.CDS.319

Inositol phosphate metabolism
1. Myo-inositol-1-phosphate isomerase, EC 5.5.1.4
   1D-myo-inositol 1-phosphate(2-) ⇌ D-Glucose 6-phosphate  (cytoplasm)
   Genes: g.207238.CDS.897

Nitrogen metabolism
1. Nitrogen:(NAD) oxidoreductase (N2O-forming), EC 1.7.2.4
   H+ + Nitrous oxide + NADH → H2O + Nitrogen + NAD+  (cytoplasm)
   Genes: g.207238.CDS.180

O-glycan degradation
1. Sialidase, Cytosol (Neu2)
   GT1b + H2O → N-acetylneuraminate + GD1b  (cytoplasm)
   Genes: g.207238.CDS.1587

Others
1. NADPH protein-disulfide oxidoreductase
   NADP+ + Protein dithiol ⇌ H+ + NADPH + Protein disulfide  (cytoplasm)
   Genes: g.207238.CDS.351
2. Peptide-methionine thioredoxin-disulfide S-oxidoreductase
   H2O + Peptide-L-methionine + Oxidized thioredoxin ⇌ Peptide-L-methionine (R)-S-oxide + Reduced thioredoxin  (cytoplasm)
   Genes: g.207238.CDS.609

ROS detoxification
1. hydrogen peroxide reductase (thioredoxin), EC 1.11.1.7
   Hydrogen peroxide + Reduced thioredoxin → 2 H2O + Oxidized thioredoxin  (cytoplasm)
   Genes: g.207238.CDS.2047 or g.207238.CDS.828

Sulfur metabolism
1. Thioredoxin reductase (EC 1.8.1.9)
   H+ + NADPH + Oxidized thioredoxin ⇌ NADP+ + Reduced thioredoxin  (cytoplasm)
   Genes: g.207238.CDS.196

Unassigned
1. ATP:(R)-Glycerate 3-Phosphotransferase Ec:2.7.1.31
   ATP + D-glycerate → 3-Phospho-D-glycerate + ADP + H+  (cytoplasm)
   Genes: g.207238.CDS.744 or g.207238.CDS.1742